One subsystem of AGORA2 Sarcina nov ERR2221238, a genome-scale metabolic model of Sarcina nov ERR2221238, version 2.01: 13 reactions and 1 gene.

- chorismate => 4-hydroxybenzoate + Pyruvate in the cytosol. Chorismate pyruvate lyase (EC 4.1.3.40), no gene assigned. MetaNetX MNXR1161.
- 4-hydroxybenzoate + all-trans-Octaprenyl diphosphate => 3-Octaprenyl-4-hydroxybenzoate + Diphosphate in the cytosol. Hydroxybenzoate octaprenyltransferase (EC 2.5.1.39), no gene assigned. MetaNetX MNXR55621.
- 3-Octaprenyl-4-hydroxybenzoate + H+ => 2-Octaprenylphenol + CO2 in the cytosol. Octaprenyl-hydroxybenzoate decarboxylase (EC 4.1.1.-), encoded by ERR2221238.contigs.RAST.CDS.620. MetaNetX MNXR3978.
- 2-Octaprenylphenol + 2 ATP + 3 H2O + NAD+ => 2-Octaprenyl-6-hydroxyphenol + 2 ADP + 3 H+ + NADH + 2 phosphate in the cytosol. 2-Octaprenylphenol hydroxylase (anaerobic), no gene assigned. MetaNetX MNXR3981.
- 2-Octaprenyl-6-hydroxyphenol + S-Adenosyl-L-methionine => 2-Octaprenyl-6-methoxyphenol + S-Adenosyl-L-homocysteine + H+ in the cytosol. 2-octaprenyl-6-hydroxyphenol methylase (EC 2.1.1.222, 2.1.1.64), no gene assigned. MetaNetX MNXR3953.
- 2-Octaprenyl-6-methoxyphenol + 2 ATP + 3 H2O + NAD+ => 2-Octaprenyl-6-methoxy-1,4-benzoquinol + 2 ADP + 3 H+ + NADH + 2 phosphate in the cytosol. 2-octaprenyl-6-methoxyphenol hydroxylase (anaerobic) (EC 1.14.13.-), no gene assigned.
- 2-Octaprenyl-6-methoxy-1,4-benzoquinol + S-Adenosyl-L-methionine => 2-Octaprenyl-3-methyl-6-methoxy- 1,4-benzoquinol + S-Adenosyl-L-homocysteine + H+ in the cytosol. 2-Octaprenyl-6-methoxy-benzoquinol methylase (EC 2.1.1.201), no gene assigned. MetaNetX MNXR69584.
- 2-Octaprenyl-3-methyl-6-methoxy- 1,4-benzoquinol + 2 ATP + 3 H2O + NAD+ => 2-Octaprenyl-3-methyl-5-hydroxy-6-methoxy-1,4-benzoquinol + 2 ADP + 3 H+ + NADH + 2 phosphate in the cytosol. 2-Octaprenyl-3-methyl-6-methoxy-1,4-benzoquinol hydroxylase (anaerobic) (EC 1.14.13.-), no gene assigned. MetaNetX MNXR69587.
- 2-Octaprenyl-3-methyl-5-hydroxy-6-methoxy-1,4-benzoquinol + S-Adenosyl-L-methionine => S-Adenosyl-L-homocysteine + H+ + Ubiquinol-8 in the cytosol. 3-Dimethylubiquinonol 3-methyltransferase (EC 2.1.1.64), no gene assigned. MetaNetX MNXR1632.
- S-Adenosyl-L-homocysteine + H+ + Menaquinone 7 => 2-Demethylmenaquinone 7 + S-Adenosyl-L-methionine in the cytosol. S-adenosylmethione:2-demthylmenaquinone methyltransferase (menaquinone 7), reversed (EC 2.1.1.163), no gene assigned. MetaNetX MNXR81103.
- 2-Demethylmenaquinone 7 + CO2 + NADH + Diphosphate => 1,4-Dihydroxy-2-naphthoate + all-trans-Heptaprenyl diphosphate + NAD+ in the cytosol. 1,4-dihydroxy-2-naphthoate polyprenyltransferase (EC 2.5.1.74), no gene assigned. MetaNetX MNXR79883.
- 1,4-Dihydroxy-2-naphthoate + H+ + all-trans-Octaprenyl diphosphate => 2-Demethylmenaquinol 8 + CO2 + Diphosphate in the cytosol. 1,4-dihydroxy-2-naphthoate octaprenyltransferase (EC 2.5.1.74), no gene assigned. MetaNetX MNXR55224.
- 2-Demethylmenaquinol 8 + S-Adenosyl-L-methionine => S-Adenosyl-L-homocysteine + H+ + Menaquinol 8 in the cytosol. S-adenosylmethione:2-demthylmenaquinole methyltransferase (menaquinone 8) (EC 2.1.1.163), no gene assigned. MetaNetX MNXR710.

Subsystem: Ubiquinone and other terpenoid-quinone biosynthesis